# Nucleotide metabolism - Wujia chipingensis
KEGG pathway wcp01232
Organism: Wujia chipingensis (Prokaryotes > Bacteria > Clostridia > Wujia)
Derived from the reference map by orthology, which does not show that the pathway is active here.
Class: Pathway map

Guanine ribonucleotide biosynthesis, IMP => GDP,GTP (module M00050, partly present):
1) IMP => Xanthosine 5'-phosphate. IMP + NAD+ + H2O <=> Xanthosine 5'-phosphate + NADH + H+ (R01130, EC 1.1.1.205). Catalysed by IMP dehydrogenase: guaB (H9Q76_08325).
2) Xanthosine 5'-phosphate => GMP. ATP + Xanthosine 5'-phosphate + Ammonia <=> AMP + Diphosphate + GMP (R01230, EC 6.3.5.2). Catalysed by GMP synthase (glutamine-hydrolysing): guaA (H9Q76_12370). Alternatively: ATP + Xanthosine 5'-phosphate + L-Glutamine + H2O <=> AMP + Diphosphate + GMP + L-Glutamate (R01231, EC 6.3.5.2). Catalysed by GMP synthase (glutamine-hydrolysing): guaA.
3) GMP <=> GDP. ATP + GMP <=> ADP + GDP (R00332, EC 2.7.4.8). Catalysed by guanylate kinase: gmk (H9Q76_08835).
4) GDP <=> GTP. Reaction R00330. No gene is listed for this step.

Adenine ribonucleotide biosynthesis, IMP => ADP,ATP (module M00049, partly present):
1) IMP => N6-(1,2-Dicarboxyethyl)-AMP. GTP + IMP + L-Aspartate <=> GDP + Orthophosphate + N6-(1,2-Dicarboxyethyl)-AMP (R01135, EC 6.3.4.4). Catalysed by adenylosuccinate synthase: H9Q76_04340, H9Q76_07815.
2) N6-(1,2-Dicarboxyethyl)-AMP => AMP. N6-(1,2-Dicarboxyethyl)-AMP <=> Fumarate + AMP (R01083, EC 4.3.2.2). Catalysed by adenylosuccinate lyase: H9Q76_04335.
3) AMP <=> ADP. ATP + AMP <=> 2 ADP (R00127, EC 2.7.4.3). Catalysed by adenylate kinase: H9Q76_02035.
4) ADP <=> ATP. Reaction R00331. No gene is listed for this step.

Pyrimidine ribonucleotide biosynthesis, UMP => UDP/UTP,CDP/CTP (module M00052, partly present):
1) UMP <=> UDP. ATP + UMP <=> ADP + UDP (R00158, EC 2.7.4.22). Catalysed by uridylate kinase: pyrH (H9Q76_08740).
2) UDP <=> UTP. Reaction R00156. No gene is listed for this step.
3) UTP => CTP. ATP + UTP + Ammonia <=> ADP + Orthophosphate + CTP (R00571, EC 6.3.4.2). Catalysed by CTP synthase: H9Q76_02405. Alternatively: ATP + UTP + L-Glutamine + H2O <=> ADP + Orthophosphate + CTP + L-Glutamate (R00573, EC 6.3.4.2). Catalysed by CTP synthase: H9Q76_02405.
4) CTP <=> CDP. Reaction R00570. No gene is listed for this step.

Pyrimidine deoxyribonucleotide biosynthesis, UDP => dTTP (module M00938, partly present):
1) UDP <=> dUDP. Reaction R02018. No gene is listed for this step.
2) dUDP <=> dUTP. Reaction R02331. No gene is listed for this step.
3) dUTP => dUMP. dUTP + H2O <=> dUMP + Diphosphate (R02100, EC 3.6.1.23). Catalysed by dUTP diphosphatase: dut (H9Q76_11755).
4) dUMP => dTMP. dUMP + 5,10-Methylenetetrahydrofolate <=> Dihydrofolate + dTMP (R02101, EC 2.1.1.45). Catalysed by thymidylate synthase: thyA (H9Q76_05195).
5) dTMP => dTDP. ATP + dTMP <=> ADP + dTDP (R02094, EC 2.7.4.9). Catalysed by dTMP kinase: H9Q76_01280.
6) dTDP <=> dTTP. Reaction R02093. No gene is listed for this step.

Further reactions:
Adenosine => Inosine. Adenosine + H2O <=> Inosine + Ammonia (R01560, EC 3.5.4.4). Catalysed by adenosine deaminase: add (H9Q76_03230); purine-nucleoside/S-methyl-5'-thioadenosine phosphorylase / adenosine deaminase: pgeF (H9Q76_06255).
Inosine <=> Hypoxanthine. Inosine + Orthophosphate <=> Hypoxanthine + alpha-D-Ribose 1-phosphate (R01863, EC 2.4.2.1). Catalysed by purine-nucleoside phosphorylase: H9Q76_06355; purine-nucleoside/S-methyl-5'-thioadenosine phosphorylase / adenosine deaminase: pgeF.
Guanosine <=> Guanine. Guanosine + Orthophosphate <=> Guanine + alpha-D-Ribose 1-phosphate (R02147, EC 2.4.2.1). Catalysed by purine-nucleoside phosphorylase: H9Q76_06355; purine-nucleoside/S-methyl-5'-thioadenosine phosphorylase / adenosine deaminase: pgeF.
Adenine <=> AMP. AMP + Diphosphate <=> Adenine + 5-Phospho-alpha-D-ribose 1-diphosphate (R00190, EC 2.4.2.7). Catalysed by adenine phosphoribosyltransferase: H9Q76_01595.
Hypoxanthine => IMP. IMP + Diphosphate <=> Hypoxanthine + 5-Phospho-alpha-D-ribose 1-diphosphate (R01132, EC 2.4.2.8). Catalysed by hypoxanthine phosphoribosyltransferase: hpt (H9Q76_12550).
dGTP => Deoxyguanosine. dGTP + H2O <=> Deoxyguanosine + Triphosphate (R01856, EC 3.1.5.1). Catalysed by dGTPase: H9Q76_03355, H9Q76_07850.
dGMP => Deoxyguanosine. dGMP + H2O <=> Deoxyguanosine + Orthophosphate (R01968, EC 3.1.3.89). Catalysed by 5'-deoxynucleotidase: yfbR (H9Q76_03085).
Deoxyguanosine <=> Guanine. Deoxyguanosine + Orthophosphate <=> Guanine + 2-Deoxy-D-ribose 1-phosphate (R01969, EC 2.4.2.1). Catalysed by purine-nucleoside phosphorylase: H9Q76_06355.
Guanine => GMP. GMP + Diphosphate <=> Guanine + 5-Phospho-alpha-D-ribose 1-diphosphate (R01229, EC 2.4.2.22, 2.4.2.8). Catalysed by hypoxanthine phosphoribosyltransferase: hpt; xanthine phosphoribosyltransferase: H9Q76_07060.
dGMP <=> dGDP. ATP + dGMP <=> ADP + dGDP (R02090, EC 2.7.4.8). Catalysed by guanylate kinase: gmk.
Uracil => UMP. UMP + Diphosphate <=> Uracil + 5-Phospho-alpha-D-ribose 1-diphosphate (R00966, EC 2.4.2.9). Catalysed by uracil phosphoribosyltransferase: upp (H9Q76_10220).
Uridine => UMP. ATP + Uridine <=> ADP + UMP (R00964, EC 2.7.1.48). Catalysed by uridine kinase: H9Q76_03380.
Uridine => UMP. GTP + Uridine <=> GDP + UMP (R00968, EC 2.7.1.48). Catalysed by uridine kinase: H9Q76_03380.
Uridine <=> Uracil. Uridine + Orthophosphate <=> Uracil + alpha-D-Ribose 1-phosphate (R01876, EC 2.4.2.2). Catalysed by pyrimidine-nucleoside phosphorylase: H9Q76_04960.
Cytidine => CMP. ATP + Cytidine <=> ADP + CMP (R00513, EC 2.7.1.48). Catalysed by uridine kinase: H9Q76_03380.
CMP <=> CDP. ATP + CMP <=> ADP + CDP (R00512, EC 2.7.4.25). Catalysed by CMP/dCMP kinase: H9Q76_06200.
Cytidine => CMP. GTP + Cytidine <=> GDP + CMP (R00517, EC 2.7.1.48). Catalysed by uridine kinase: H9Q76_03380.
Cytidine => Uridine. Cytidine + H2O <=> Uridine + Ammonia (R01878, EC 3.5.4.5). Catalysed by cytidine deaminase: H9Q76_07945.
Cytidine <=> Cytosine. Cytidine + Orthophosphate <=> Cytosine + alpha-D-Ribose 1-phosphate (R02296, EC 2.4.2.2). Catalysed by pyrimidine-nucleoside phosphorylase: H9Q76_04960.
dCMP => dUMP. dCMP + H2O <=> dUMP + Ammonia (R01663, EC 3.5.4.12). Catalysed by dCMP deaminase: H9Q76_01705.
dUMP => dUDP. ATP + dUMP <=> ADP + dUDP (R02098, EC 2.7.4.9). Catalysed by dTMP kinase: H9Q76_01280.
dUMP => Deoxyuridine. dUMP + H2O <=> Deoxyuridine + Orthophosphate (R02102, EC 3.1.3.89). Catalysed by 5'-deoxynucleotidase: yfbR.
dCMP => Deoxycytidine. dCMP + H2O <=> Deoxycytidine + Orthophosphate (R01664, EC 3.1.3.89). Catalysed by 5'-deoxynucleotidase: yfbR.
dCMP <=> dCDP. ATP + dCMP <=> ADP + dCDP (R01665, EC 2.7.4.25). Catalysed by CMP/dCMP kinase: H9Q76_06200.
Deoxycytidine => Deoxyuridine. Deoxycytidine + H2O <=> Deoxyuridine + Ammonia (R02485, EC 3.5.4.5). Catalysed by cytidine deaminase: H9Q76_07945.
dTMP => Thymidine. dTMP + H2O <=> Thymidine + Orthophosphate (R01569, EC 3.1.3.89). Catalysed by 5'-deoxynucleotidase: yfbR.
Thymidine <=> Thymine. Thymidine + Orthophosphate <=> Thymine + 2-Deoxy-D-ribose 1-phosphate (R01570, EC 2.4.2.2). Catalysed by pyrimidine-nucleoside phosphorylase: H9Q76_04960.
dTTP => dTMP. dTTP + H2O <=> dTMP + Diphosphate (R11323, EC 3.6.1.-). Catalysed by nucleoside triphosphate pyrophosphatase: maf (H9Q76_00500).
Adenosine <=> Adenine. Adenosine + Orthophosphate <=> Adenine + alpha-D-Ribose 1-phosphate (R01561, EC 2.4.2.1). Catalysed by purine-nucleoside phosphorylase: H9Q76_06355; purine-nucleoside/S-methyl-5'-thioadenosine phosphorylase / adenosine deaminase: pgeF.
Xanthine => Xanthosine 5'-phosphate. Xanthosine 5'-phosphate + Diphosphate <=> Xanthine + 5-Phospho-alpha-D-ribose 1-diphosphate (R02142, EC 2.4.2.22, 2.4.2.8). Catalysed by hypoxanthine phosphoribosyltransferase: hpt; xanthine phosphoribosyltransferase: H9Q76_07060.
Xanthosine <=> Xanthine. Xanthosine + Orthophosphate <=> Xanthine + alpha-D-Ribose 1-phosphate (R02297, EC 2.4.2.1). Catalysed by purine-nucleoside phosphorylase: H9Q76_06355.
ATP => dATP. ATP + Formate <=> dATP + CO2 + H2O (R11634, EC 1.1.98.6). Catalysed by ribonucleoside-triphosphate reductase (formate): nrdD (H9Q76_10200), nrdD (H9Q76_11745).
GTP => dGTP. GTP + Formate <=> dGTP + CO2 + H2O (R11633, EC 1.1.98.6). Catalysed by ribonucleoside-triphosphate reductase (formate): nrdD.
UTP => UMP. UTP + H2O <=> UMP + Diphosphate (R00662, EC 3.6.1.-). Catalysed by nucleoside triphosphate pyrophosphatase: maf.
UTP => dUTP. UTP + Formate <=> dUTP + CO2 + H2O (R11635, EC 1.1.98.6). Catalysed by ribonucleoside-triphosphate reductase (formate): nrdD.
CTP => CMP. CTP + H2O <=> CMP + Diphosphate (R00515, EC 3.6.1.-). Catalysed by nucleoside triphosphate pyrophosphatase: maf.
CTP => dCTP. CTP + Formate <=> dCTP + CO2 + H2O (R11636, EC 1.1.98.6). Catalysed by ribonucleoside-triphosphate reductase (formate): nrdD.
XTP => Xanthosine 5'-phosphate. XTP + H2O <=> Xanthosine 5'-phosphate + Diphosphate (R02720, EC 3.6.1.66). Catalysed by XTP/dITP diphosphohydrolase: H9Q76_00035.
dITP => 2'-Deoxyinosine 5'-phosphate. dITP + H2O <=> 2'-Deoxyinosine 5'-phosphate + Diphosphate (R03531, EC 3.6.1.66). Catalysed by XTP/dITP diphosphohydrolase: H9Q76_00035.
2'-Deoxyinosine 5'-phosphate => Deoxyinosine. 2'-Deoxyinosine 5'-phosphate + H2O <=> Deoxyinosine + Orthophosphate (R12958, EC 3.1.3.89). Catalysed by 5'-deoxynucleotidase: yfbR.
Deoxyinosine <=> Hypoxanthine. Deoxyinosine + Orthophosphate <=> Hypoxanthine + 2-Deoxy-D-ribose 1-phosphate (R02748, EC 2.4.2.1). Catalysed by purine-nucleoside phosphorylase: H9Q76_06355.
dAMP <=> dADP. ATP + dAMP <=> ADP + dADP (R01547, EC 2.7.4.3). Catalysed by adenylate kinase: H9Q76_02035.
dAMP => Deoxyadenosine. dAMP + H2O <=> Deoxyadenosine + Orthophosphate (R02088, EC 3.1.3.89). Catalysed by 5'-deoxynucleotidase: yfbR.
Deoxyadenosine => Deoxyinosine. Deoxyadenosine + H2O <=> Deoxyinosine + Ammonia (R02556, EC 3.5.4.4). Catalysed by adenosine deaminase: add.
Deoxyadenosine <=> Adenine. Deoxyadenosine + Orthophosphate <=> Adenine + 2-Deoxy-D-ribose 1-phosphate (R02557, EC 2.4.2.1). Catalysed by purine-nucleoside phosphorylase: H9Q76_06355.
